One subsystem of AGORA2 Staphylococcus aureus M1078, a genome-scale metabolic model of Staphylococcus aureus M1078, version 2.01: 33 reactions and 26 genes.

1. (S)-2-methylbutanoyl-CoA:enzyme N6-(dihydrolipoyl)lysine S-(2-methylbutanoyl)transferase, EC 2.3.1.168
   2-methylbutanoyl-CoA(4-) + dihydrolipoamide <-> S-(2-Methylbutanoyl)-dihydrolipoamide + CoA  (cytosol)
   Genes: I892_RS08605

2. 3-methylbutanoyl-CoA:enzyme N6-(dihydrolipoyl)lysine, EC 2.3.1.168
   dihydrolipoamide + Isovaleryl-CoA <-> S-(2-Methylbutanoyl)-dihydrolipoamide + CoA  (cytosol)
   Genes: I892_RS08605

3. LPAMMBT2, EC 1.2.4.4
   2-Methyl-1-hydroxybutyl-TPP + lipoamide <-> S-(2-Methylbutanoyl)-dihydrolipoamide + Thiamine diphosphate  (cytosol)
   Genes: I892_RS08610 and I892_RS08615

4. Branched-chain alpha-keto acid dehydrogenase, E1 component, beta subunit (EC 1.2.4.4)
   3-methyl-2-oxobutanoate + H+ + Thiamine diphosphate -> 2-Methyl-1-hydroxypropyl-TPP + CO2  (cytosol)
   Genes: I892_RS08615 and I892_RS08610

5. LPAMMPT, EC 1.2.4.4
   2-Methyl-1-hydroxypropyl-TPP + lipoamide <-> S-(2-Methylpropanoyl)-dihydrolipoamide + Thiamine diphosphate  (cytosol)
   Genes: I892_RS08615 and I892_RS08610

6. 2-methylpropanoyl-coa[c]:enzyme N6-(dihydrolipoyl)lysine, EC 2.3.1.168
   dihydrolipoamide + isobutyryl-CoA(4-) <-> S-(2-Methylpropanoyl)-dihydrolipoamide + CoA  (cytosol)
   Genes: I892_RS08605

7. 3 methyl 2 oxopentanoate decarboxylase, EC 1.2.4.4
   3-methyl-2-oxopentanoate + H+ + Thiamine diphosphate -> 2-Methyl-1-hydroxybutyl-TPP + CO2  (cytosol)
   Genes: I892_RS08615 and I892_RS08610

8. 4-methyl-2-oxopentanoate decarboxylase, EC 1.2.4.4
   4-methyl-2-oxopentanoate + H+ + Thiamine diphosphate -> 3-Methyl-1-hydroxybutyl-TPP + CO2  (cytosol)
   Genes: I892_RS08610 and I892_RS08615

9. LPAMMBT, EC 1.2.4.4
   3-Methyl-1-hydroxybutyl-TPP + lipoamide <-> S-(3-Methylbutanoyl)-dihydrolipoamide + Thiamine diphosphate  (cytosol)
   Genes: I892_RS08610 and I892_RS08615

10. (S)-2-Aceto-2-hydroxybutanoate pyruvate-lyase (carboxylating), EC 2.2.1.6
   2-Oxobutanoate + Hydroxy ethyl Thiamin diphosphate <-> (S)-2-Aceto-2-hydroxybutanoate + Thiamine diphosphate  (cytosol)
   Genes: 1303783.3.1497_6.peg or 1303783.3.1498_7.peg

11. (S)-2-Aceto-2-hydroxybutanoate isomerase, EC 1.1.1.86, 5.4.99.3
   (S)-2-Aceto-2-hydroxybutanoate <-> (R)-3-Hydroxy-3-methyl-2-oxopentanoate  (cytosol)
   Genes: I892_RS11590

12. (R)-2,3-Dihydroxy-3-methylpentanoate:NADP+ oxidoreductase, EC 1.1.1.86
   (R)-2,3-Dihydroxy-3-methylpentanoate + NADP+ <-> (R)-3-Hydroxy-3-methyl-2-oxopentanoate + H+ + NADPH  (cytosol)
   Genes: I892_RS11590

13. ketol-acid reductoisomerase (2-Acetolactate), EC 1.1.1.86
   (S)-2-Aceto-2-hydroxybutanoate + H+ + NADPH <-> (R)-2,3-Dihydroxy-3-methylpentanoate + NADP+  (cytosol)
   Genes: 1303783.3.1499.peg

14. Dihydroxy-acid dehydratase (2,3-dihydroxy-3-methylpentanoate), EC 4.2.1.9
   (R)-2,3-Dihydroxy-3-methylpentanoate -> 3-methyl-2-oxopentanoate + H2O  (cytosol)
   Genes: 1303783.3.1496.peg

15. Isoleucine Transaminase, EC 2.6.1.42
   2-Oxoglutarate + L-isoleucine <-> 3-methyl-2-oxopentanoate + L-glutamate  (cytosol)
   Genes: 1303783.3.38_18.peg

16. Leucine Transaminase, EC 2.6.1.42, 2.6.1.6, 2.6.1.67
   2-Oxoglutarate + L-leucine <-> 4-methyl-2-oxopentanoate + L-glutamate  (cytosol)
   Genes: 1303783.3.38_18.peg

17. Valine Transaminase, EC 2.6.1.42, 2.6.1.6
   2-Oxoglutarate + L-valine <-> 3-methyl-2-oxobutanoate + L-glutamate  (cytosol)
   Genes: 1303783.3.38_18.peg

18. 3-methyl-2-oxobutanoate synthase, EC 2.3.3.13, 4.1.3.12
   3-Carboxy-3-hydroxy-4-methylpentanoate + CoA + H+ <-> 3-methyl-2-oxobutanoate + Acetyl-CoA + H2O  (cytosol)
   Genes: 1303783.3.1500.peg

19. pyruvatethiamin diphosphate acetaldehydetransferase, EC 2.2.1.6
   H+ + Pyruvate + Thiamine diphosphate -> CO2 + Hydroxy ethyl Thiamin diphosphate  (cytosol)
   Genes: I892_RS15730 or (I892_RS11580 and I892_RS11585) or I892_RS12380 or (I892_RS06400 and I892_RS06405)

20. 2-Acetolactate pyruvate-lyase (carboxylating), EC 2.2.1.6
   (S)-2-Acetolactate + Thiamine diphosphate <-> Hydroxy ethyl Thiamin diphosphate + Pyruvate  (cytosol)
   Genes: 1303783.3.1497_6.peg or 1303783.3.1498_7.peg

21. Lipoamide synthase, EC 1.2.4.1
   S-Acetyldihydrolipoamide + Thiamine diphosphate -> Hydroxy ethyl Thiamin diphosphate + lipoamide  (cytosol)
   Genes: I892_RS06405 and I892_RS06400

22. (S)-2-methylbutanoyl-CoA:oxygen 2,3-oxidoreductase, EC 1.3.8.1
   2 2-methylbutanoyl-CoA(4-) + O2 -> 2 2-methylcrotonoyl-CoA(4-) + 2 H2O  (cytosol)
   Genes: I892_RS12745 or I892_RS15665

23. dihydroxy-acid dehydratase (2,3-dihydroxy-3-methylbutanoate), EC 4.2.1.9
   (R)-2,3-Dihydroxy-3-methylbutanoate -> 3-methyl-2-oxobutanoate + H2O  (cytosol)
   Genes: 1303783.3.1496.peg

24. 3 hydroxyisobutyrate dehydrogenase, EC 1.1.1.31
   3-hydroxy-2-methylpropanoate + NAD+ -> 2-methyl-3-oxopropanoate + H+ + NADH  (cytosol)
   Genes: I892_RS15940 or I892_RS13050

25. (2R,3S)-3-methylmalate:NAD+ oxidoreductase
   D-erythro-3-Methylmalate + NAD+ -> 2-Oxobutanoate + CO2 + NADH  (cytosol)
   Genes: 1303783.3.1501.peg

26. 3-isopropylmalate dehydrogenase (EC 1.1.1.85)
   3-Carboxy-2-hydroxy-4-methylpentanoate + NAD+ <-> 3-Carboxy-4-methyl-2-oxopentanoate + H+ + NADH  (cytosol)
   Genes: 1303783.3.1501.peg

27. 2-Oxo-4-methyl-3-carboxypentanoate decarboxylation, EC 1.1.1.85
   3-Carboxy-4-methyl-2-oxopentanoate + H+ -> 4-methyl-2-oxopentanoate + CO2  (cytosol)

28. 3-isopropylmalate dehydratase, EC 4.2.1.33
   3-Carboxy-2-hydroxy-4-methylpentanoate <-> 2-Isopropylmaleate + H2O  (cytosol)
   Genes: 1303783.3.1502_15.peg or 1303783.3.1503_16.peg

29. 2-isopropylmalate hydratase, EC 4.2.1.33
   2-Isopropylmaleate + H2O <-> 3-Carboxy-3-hydroxy-4-methylpentanoate  (cytosol)
   Genes: 1303783.3.1502_15.peg or 1303783.3.1503_16.peg

30. ketol-acid reductoisomerase (2,3-dihydroxy-3-methylbutanoate), EC 1.1.1.86
   (R)-2,3-Dihydroxy-3-methylbutanoate + NADP+ <-> (S)-2-Acetolactate + H+ + NADPH  (cytosol)
   Genes: 1303783.3.1499.peg

31. (S)-2-Acetolactate isomerase, EC 5.4.99.3, 1.1.1.86
   (S)-2-Acetolactate <-> 2-Oxo-3-hydroxyisovalerate  (cytosol)
   Genes: 1303783.3.1499.peg

32. ketol-acid reductoisomerase (2,3-dihydroxy-3-methylbutanoate), EC 1.1.1.86
   (R)-2,3-Dihydroxy-3-methylbutanoate + NADP+ <-> 2-Oxo-3-hydroxyisovalerate + H+ + NADPH  (cytosol)
   Genes: 1303783.3.1499.peg

33. 2-Methylacetyl-CoA thiolase, EC 2.3.1.16
   2-methylacetoacetyl-CoA(4-) + CoA -> Acetyl-CoA + Propanoyl-CoA  (cytosol)
   Genes: I892_RS04330 or I892_RS15935 or I892_RS16535

Subsystem: Valine, leucine, and isoleucine metabolism